# Streptomycin biosynthesis - Sphingobacterium sp. B29
KEGG pathway sphn00521
Organism: Sphingobacterium sp. B29 (Prokaryotes > Bacteria > Bacteroidota > Sphingobacterium)
Genes are placed on KEGG's reference pathway by orthology. The organism may not use every step.
Class: Metabolism > Biosynthesis of other secondary metabolites

## dTDP-L-Rha biosynthesis, Glc-1P => dTDP-L-Rha (module M00793, complete in this genome)
1. D-Glucose 1-phosphate => dTDP-glucose. dTTP + D-Glucose 1-phosphate <=> Diphosphate + dTDP-glucose (R02328, EC 2.7.7.24). Catalysed by glucose-1-phosphate thymidylyltransferase: BV902_02765.
2. dTDP-glucose => dTDP-4-oxo-6-deoxy-D-glucose. dTDP-glucose <=> dTDP-4-oxo-6-deoxy-D-glucose + H2O (R06513, EC 4.2.1.46). Catalysed by dTDP-glucose 4,6-dehydratase: BV902_02750, BV902_03435.
3. dTDP-4-oxo-6-deoxy-D-glucose <=> dTDP-4-dehydro-beta-L-rhamnose (R06514, EC 5.1.3.13). Catalysed by dTDP-4-dehydrorhamnose 3,5-epimerase: BV902_02755.
4. dTDP-4-dehydro-beta-L-rhamnose => dTDP-L-rhamnose. dTDP-L-rhamnose + NADP+ <=> dTDP-4-dehydro-beta-L-rhamnose + NADPH + H+ (R02777, EC 1.1.1.133). Catalysed by dTDP-4-dehydrorhamnose reductase: BV902_02760, BV902_05680.

## Further reactions
D-Glucose 1-phosphate <=> D-Glucose 6-phosphate (R08639, EC 5.4.2.2). Catalysed by phosphoglucomutase: BV902_01565, BV902_02275.
D-Glucose 6-phosphate <=> 1D-myo-Inositol 3-phosphate (R07324, EC 5.5.1.4). Catalysed by myo-inositol-1-phosphate synthase: BV902_10745.
myo-Inositol => 2,4,6/3,5-Pentahydroxycyclohexanone. myo-Inositol + NAD+ <=> 2,4,6/3,5-Pentahydroxycyclohexanone + NADH + H+ (R01183, EC 1.1.1.18). Catalysed by myo-inositol 2-dehydrogenase / D-chiro-inositol 1-dehydrogenase: BV902_16610.
D-Glucose => D-Glucose 6-phosphate. ATP + D-Glucose <=> ADP + D-Glucose 6-phosphate (R00299, EC 2.7.1.2). Catalysed by glucokinase: BV902_21955.

## Modules complete in this genome
dTDP-L-Rha biosynthesis, Glc-1P => dTDP-L-Rha (M00793)
